One subsystem of MAGs_co_8030 (ParkinsonLab/ChickenGIT_modeling), a genome-scale metabolic model of an organism or community that the file does not name: 3 reactions and 1 gene.

- H2O + UDP-N-acetylglucosamine -> UDP + N-Acetyl-D-mannosamine in the cytosol. UDP-N-acetyl-D-glucosamine 2-epimerase (EC 5.1.3.14), encoded by MAGs_co_8030_fna10_11499_12578.
- UDP-N-acetylglucosamine <-> UDP-N-acetyl-D-mannosamine in the cytosol. UDP-N-acetyl-D-glucosamine 2-epimerase (EC 5.1.3.14), encoded by MAGs_co_8030_fna10_11499_12578.
- H2O + UDP-N-acetyl-D-mannosamine -> UDP + N-Acetyl-D-mannosamine in the cytosol. N-acetyl-D-mannosamine N-acetylmannosaminohydrolase (EC 5.1.3.14), encoded by MAGs_co_8030_fna10_11499_12578.

Subsystem: Escherichia coli serotype O:85/Salmonella enterica serotype O:17 O antigen biosynthesis